Triacylglycerol biosynthesis in Phaeodactylum tricornutum CCAP 1055/1 (part 11 of 12)
Subsystem of Model_PtHT_1 (jdtibochab/sensitivityAnalysis), a genome-scale metabolic model of Phaeodactylum tricornutum CCAP 1055/1. It holds 1121 reactions and 6 genes.

939. Phospholipid: diacylglycerol acyltransferase (20:5(5Z,8Z,11Z,14Z,17Z)/20:5(5Z,8Z,11Z,14Z,17Z)/16:0) (PLDAGAT_EPA_EPA_PALM_PE_14_c)
   1,2-Diacyl-sn-glycerol(20:5(5Z,8Z,11Z,14Z,17Z)/20:5(5Z,8Z,11Z,14Z,17Z)) + Phosphatidylethanolamine(20:5(5Z,8Z,11Z,14Z,17Z)/16:0) → 1-20:5(5Z,8Z,11Z,14Z,17Z)-2-lysophosphatidylethanolamine + Triacylglycerol (20:5(5Z,8Z,11Z,14Z,17Z)/20:5(5Z,8Z,11Z,14Z,17Z)/16:0)  (cytosol)
   Genes: PHATRDRAFT_49702

940. Phospholipid: diacylglycerol acyltransferase (20:5(5Z,8Z,11Z,14Z,17Z)/20:5(5Z,8Z,11Z,14Z,17Z)/16:0) (PLDAGAT_EPA_EPA_PALM_PE_15_c)
   1,2-Diacyl-sn-glycerol(20:5(5Z,8Z,11Z,14Z,17Z)/20:5(5Z,8Z,11Z,14Z,17Z)) + Phosphatidylethanolamine(22:6(4Z,7Z,10Z,13Z,16Z,19Z)/16:0) → 1-22:6(4Z,7Z,10Z,13Z,16Z,19Z)-2-lysophosphatidylethanolamine + Triacylglycerol (20:5(5Z,8Z,11Z,14Z,17Z)/20:5(5Z,8Z,11Z,14Z,17Z)/16:0)  (cytosol)
   Genes: PHATRDRAFT_49702

941. Phospholipid: diacylglycerol acyltransferase (20:5(5Z,8Z,11Z,14Z,17Z)/20:5(5Z,8Z,11Z,14Z,17Z)/16:0) (PLDAGAT_EPA_EPA_PALM_PE_16_c)
   1,2-Diacyl-sn-glycerol(20:5(5Z,8Z,11Z,14Z,17Z)/20:5(5Z,8Z,11Z,14Z,17Z)) + Phosphatidylethanolamine(18:2(9Z,12Z)/16:0) → 1-18:2(9Z,12Z)-2-lysophosphatidylethanolamine + Triacylglycerol (20:5(5Z,8Z,11Z,14Z,17Z)/20:5(5Z,8Z,11Z,14Z,17Z)/16:0)  (cytosol)
   Genes: PHATRDRAFT_49702

942. Phospholipid: diacylglycerol acyltransferase (16:0/20:5(5Z,8Z,11Z,14Z,17Z)/20:5(5Z,8Z,11Z,14Z,17Z)) (PLDAGAT_PALM_EPA_EPA_PC_1_c)
   1,2-Diacyl-sn-glycerol(16:0/20:5(5Z,8Z,11Z,14Z,17Z)) + Phosphatidylcholine(14:0/20:5(5Z,8Z,11Z,14Z,17Z)) → 1-14:0-2-lysophosphatidylcholine + Triacylglycerol (16:0/20:5(5Z,8Z,11Z,14Z,17Z)/20:5(5Z,8Z,11Z,14Z,17Z))  (cytosol)
   Genes: PHATRDRAFT_49702

943. Phospholipid: diacylglycerol acyltransferase (16:0/20:5(5Z,8Z,11Z,14Z,17Z)/20:5(5Z,8Z,11Z,14Z,17Z)) (PLDAGAT_PALM_EPA_EPA_PC_2_c)
   1,2-Diacyl-sn-glycerol(16:0/20:5(5Z,8Z,11Z,14Z,17Z)) + Phosphatidylcholine(16:0/20:5(5Z,8Z,11Z,14Z,17Z)) → 1-16:0-2-lysophosphatidylcholine + Triacylglycerol (16:0/20:5(5Z,8Z,11Z,14Z,17Z)/20:5(5Z,8Z,11Z,14Z,17Z))  (cytosol)
   Genes: PHATRDRAFT_49702

944. Phospholipid: diacylglycerol acyltransferase (16:0/20:5(5Z,8Z,11Z,14Z,17Z)/20:5(5Z,8Z,11Z,14Z,17Z)) (PLDAGAT_PALM_EPA_EPA_PC_3_c)
   1,2-Diacyl-sn-glycerol(16:0/20:5(5Z,8Z,11Z,14Z,17Z)) + Phosphatidylcholine(16:1(9Z)/20:5(5Z,8Z,11Z,14Z,17Z)) → 1-16:1(9Z)-2-lysophosphatidylcholine + Triacylglycerol (16:0/20:5(5Z,8Z,11Z,14Z,17Z)/20:5(5Z,8Z,11Z,14Z,17Z))  (cytosol)
   Genes: PHATRDRAFT_49702

945. Phospholipid: diacylglycerol acyltransferase (16:0/20:5(5Z,8Z,11Z,14Z,17Z)/20:5(5Z,8Z,11Z,14Z,17Z)) (PLDAGAT_PALM_EPA_EPA_PC_4_c)
   1,2-Diacyl-sn-glycerol(16:0/20:5(5Z,8Z,11Z,14Z,17Z)) + Phosphatidylcholine(18:0/20:5(5Z,8Z,11Z,14Z,17Z)) → 1-18:0-2-lysophosphatidylcholine + Triacylglycerol (16:0/20:5(5Z,8Z,11Z,14Z,17Z)/20:5(5Z,8Z,11Z,14Z,17Z))  (cytosol)
   Genes: PHATRDRAFT_49702

946. Phospholipid: diacylglycerol acyltransferase (16:0/20:5(5Z,8Z,11Z,14Z,17Z)/20:5(5Z,8Z,11Z,14Z,17Z)) (PLDAGAT_PALM_EPA_EPA_PC_5_c)
   1,2-Diacyl-sn-glycerol(16:0/20:5(5Z,8Z,11Z,14Z,17Z)) + Phosphatidylcholine(18:1(9Z)/20:5(5Z,8Z,11Z,14Z,17Z)) → 1-18:1(9Z)-2-lysophosphatidylcholine + Triacylglycerol (16:0/20:5(5Z,8Z,11Z,14Z,17Z)/20:5(5Z,8Z,11Z,14Z,17Z))  (cytosol)
   Genes: PHATRDRAFT_49702

947. Phospholipid: diacylglycerol acyltransferase (16:0/20:5(5Z,8Z,11Z,14Z,17Z)/20:5(5Z,8Z,11Z,14Z,17Z)) (PLDAGAT_PALM_EPA_EPA_PC_6_c)
   1,2-Diacyl-sn-glycerol(16:0/20:5(5Z,8Z,11Z,14Z,17Z)) + Phosphatidylcholine(20:5(5Z,8Z,11Z,14Z,17Z)/20:5(5Z,8Z,11Z,14Z,17Z)) → 1-20:5(5Z,8Z,11Z,14Z,17Z)-2-lysophosphatidylcholine + Triacylglycerol (16:0/20:5(5Z,8Z,11Z,14Z,17Z)/20:5(5Z,8Z,11Z,14Z,17Z))  (cytosol)
   Genes: PHATRDRAFT_49702

948. Phospholipid: diacylglycerol acyltransferase (16:0/20:5(5Z,8Z,11Z,14Z,17Z)/20:5(5Z,8Z,11Z,14Z,17Z)) (PLDAGAT_PALM_EPA_EPA_PC_7_c)
   1,2-Diacyl-sn-glycerol(16:0/20:5(5Z,8Z,11Z,14Z,17Z)) + Phosphatidylcholine(22:6(4Z,7Z,10Z,13Z,16Z,19Z)/20:5(5Z,8Z,11Z,14Z,17Z)) → 1-22:6(4Z,7Z,10Z,13Z,16Z,19Z)-2-lysophosphatidylcholine + Triacylglycerol (16:0/20:5(5Z,8Z,11Z,14Z,17Z)/20:5(5Z,8Z,11Z,14Z,17Z))  (cytosol)
   Genes: PHATRDRAFT_49702

949. Phospholipid: diacylglycerol acyltransferase (16:0/20:5(5Z,8Z,11Z,14Z,17Z)/20:5(5Z,8Z,11Z,14Z,17Z)) (PLDAGAT_PALM_EPA_EPA_PC_8_c)
   1,2-Diacyl-sn-glycerol(16:0/20:5(5Z,8Z,11Z,14Z,17Z)) + Phosphatidylcholine(18:2(9Z,12Z)/20:5(5Z,8Z,11Z,14Z,17Z)) → 1-18:2(9Z,12Z)-2-lysophosphatidylcholine + Triacylglycerol (16:0/20:5(5Z,8Z,11Z,14Z,17Z)/20:5(5Z,8Z,11Z,14Z,17Z))  (cytosol)
   Genes: PHATRDRAFT_49702

950. Phospholipid: diacylglycerol acyltransferase (16:0/20:5(5Z,8Z,11Z,14Z,17Z)/20:5(5Z,8Z,11Z,14Z,17Z)) (PLDAGAT_PALM_EPA_EPA_PE_9_c)
   1,2-Diacyl-sn-glycerol(16:0/20:5(5Z,8Z,11Z,14Z,17Z)) + Phosphatidylethanolamine(14:0/20:5(5Z,8Z,11Z,14Z,17Z)) → 1-Acyl-sn-glycero-3-phosphoethanolamine (n-C14:0) + Triacylglycerol (16:0/20:5(5Z,8Z,11Z,14Z,17Z)/20:5(5Z,8Z,11Z,14Z,17Z))  (cytosol)
   Genes: PHATRDRAFT_49702

951. Phospholipid: diacylglycerol acyltransferase (16:0/20:5(5Z,8Z,11Z,14Z,17Z)/20:5(5Z,8Z,11Z,14Z,17Z)) (PLDAGAT_PALM_EPA_EPA_PE_10_c)
   1,2-Diacyl-sn-glycerol(16:0/20:5(5Z,8Z,11Z,14Z,17Z)) + Phosphatidylethanolamine(16:0/20:5(5Z,8Z,11Z,14Z,17Z)) → 1-Acyl-sn-glycero-3-phosphoethanolamine (n-C16:0) + Triacylglycerol (16:0/20:5(5Z,8Z,11Z,14Z,17Z)/20:5(5Z,8Z,11Z,14Z,17Z))  (cytosol)
   Genes: PHATRDRAFT_49702

952. Phospholipid: diacylglycerol acyltransferase (16:0/20:5(5Z,8Z,11Z,14Z,17Z)/20:5(5Z,8Z,11Z,14Z,17Z)) (PLDAGAT_PALM_EPA_EPA_PE_11_c)
   1,2-Diacyl-sn-glycerol(16:0/20:5(5Z,8Z,11Z,14Z,17Z)) + Phosphatidylethanolamine(16:1(9Z)/20:5(5Z,8Z,11Z,14Z,17Z)) → 1-Acyl-sn-glycero-3-phosphoethanolamine (n-C16:1) + Triacylglycerol (16:0/20:5(5Z,8Z,11Z,14Z,17Z)/20:5(5Z,8Z,11Z,14Z,17Z))  (cytosol)
   Genes: PHATRDRAFT_49702

953. Phospholipid: diacylglycerol acyltransferase (16:0/20:5(5Z,8Z,11Z,14Z,17Z)/20:5(5Z,8Z,11Z,14Z,17Z)) (PLDAGAT_PALM_EPA_EPA_PE_12_c)
   1,2-Diacyl-sn-glycerol(16:0/20:5(5Z,8Z,11Z,14Z,17Z)) + Phosphatidylethanolamine(18:0/20:5(5Z,8Z,11Z,14Z,17Z)) → 1-Acyl-sn-glycero-3-phosphoethanolamine (n-C18:0) + Triacylglycerol (16:0/20:5(5Z,8Z,11Z,14Z,17Z)/20:5(5Z,8Z,11Z,14Z,17Z))  (cytosol)
   Genes: PHATRDRAFT_49702

954. Phospholipid: diacylglycerol acyltransferase (16:0/20:5(5Z,8Z,11Z,14Z,17Z)/20:5(5Z,8Z,11Z,14Z,17Z)) (PLDAGAT_PALM_EPA_EPA_PE_13_c)
   1,2-Diacyl-sn-glycerol(16:0/20:5(5Z,8Z,11Z,14Z,17Z)) + Phosphatidylethanolamine(18:1(9Z)/20:5(5Z,8Z,11Z,14Z,17Z)) → 1-Acyl-sn-glycero-3-phosphoethanolamine (n-C18:1) + Triacylglycerol (16:0/20:5(5Z,8Z,11Z,14Z,17Z)/20:5(5Z,8Z,11Z,14Z,17Z))  (cytosol)
   Genes: PHATRDRAFT_49702

955. Phospholipid: diacylglycerol acyltransferase (16:0/20:5(5Z,8Z,11Z,14Z,17Z)/20:5(5Z,8Z,11Z,14Z,17Z)) (PLDAGAT_PALM_EPA_EPA_PE_14_c)
   1,2-Diacyl-sn-glycerol(16:0/20:5(5Z,8Z,11Z,14Z,17Z)) + Phosphatidylethanolamine(20:5(5Z,8Z,11Z,14Z,17Z)/20:5(5Z,8Z,11Z,14Z,17Z)) → 1-20:5(5Z,8Z,11Z,14Z,17Z)-2-lysophosphatidylethanolamine + Triacylglycerol (16:0/20:5(5Z,8Z,11Z,14Z,17Z)/20:5(5Z,8Z,11Z,14Z,17Z))  (cytosol)
   Genes: PHATRDRAFT_49702

956. Phospholipid: diacylglycerol acyltransferase (16:0/20:5(5Z,8Z,11Z,14Z,17Z)/20:5(5Z,8Z,11Z,14Z,17Z)) (PLDAGAT_PALM_EPA_EPA_PE_15_c)
   1,2-Diacyl-sn-glycerol(16:0/20:5(5Z,8Z,11Z,14Z,17Z)) + Phosphatidylethanolamine(22:6(4Z,7Z,10Z,13Z,16Z,19Z)/20:5(5Z,8Z,11Z,14Z,17Z)) → 1-22:6(4Z,7Z,10Z,13Z,16Z,19Z)-2-lysophosphatidylethanolamine + Triacylglycerol (16:0/20:5(5Z,8Z,11Z,14Z,17Z)/20:5(5Z,8Z,11Z,14Z,17Z))  (cytosol)
   Genes: PHATRDRAFT_49702

957. Phospholipid: diacylglycerol acyltransferase (16:0/20:5(5Z,8Z,11Z,14Z,17Z)/20:5(5Z,8Z,11Z,14Z,17Z)) (PLDAGAT_PALM_EPA_EPA_PE_16_c)
   1,2-Diacyl-sn-glycerol(16:0/20:5(5Z,8Z,11Z,14Z,17Z)) + Phosphatidylethanolamine(18:2(9Z,12Z)/20:5(5Z,8Z,11Z,14Z,17Z)) → 1-18:2(9Z,12Z)-2-lysophosphatidylethanolamine + Triacylglycerol (16:0/20:5(5Z,8Z,11Z,14Z,17Z)/20:5(5Z,8Z,11Z,14Z,17Z))  (cytosol)
   Genes: PHATRDRAFT_49702

958. Phospholipid: diacylglycerol acyltransferase (16:1(9Z)/20:5(5Z,8Z,11Z,14Z,17Z)/16:1(9Z)) (PLDAGAT_HDE_EPA_HDE_PC_1_c)
   1,2-Diacyl-sn-glycerol(16:1(9Z)/20:5(5Z,8Z,11Z,14Z,17Z)) + Phosphatidylcholine(14:0/16:1(9Z)) → 1-14:0-2-lysophosphatidylcholine + Triacylglycerol (16:1(9Z)/20:5(5Z,8Z,11Z,14Z,17Z)/16:1(9Z))  (cytosol)
   Genes: PHATRDRAFT_49702

959. Phospholipid: diacylglycerol acyltransferase (16:1(9Z)/20:5(5Z,8Z,11Z,14Z,17Z)/16:1(9Z)) (PLDAGAT_HDE_EPA_HDE_PC_2_c)
   1,2-Diacyl-sn-glycerol(16:1(9Z)/20:5(5Z,8Z,11Z,14Z,17Z)) + Phosphatidylcholine(16:0/16:1(9Z)) → 1-16:0-2-lysophosphatidylcholine + Triacylglycerol (16:1(9Z)/20:5(5Z,8Z,11Z,14Z,17Z)/16:1(9Z))  (cytosol)
   Genes: PHATRDRAFT_49702

960. Phospholipid: diacylglycerol acyltransferase (16:1(9Z)/20:5(5Z,8Z,11Z,14Z,17Z)/16:1(9Z)) (PLDAGAT_HDE_EPA_HDE_PC_3_c)
   1,2-Diacyl-sn-glycerol(16:1(9Z)/20:5(5Z,8Z,11Z,14Z,17Z)) + Phosphatidylcholine(16:1(9Z)/16:1(9Z)) → 1-16:1(9Z)-2-lysophosphatidylcholine + Triacylglycerol (16:1(9Z)/20:5(5Z,8Z,11Z,14Z,17Z)/16:1(9Z))  (cytosol)
   Genes: PHATRDRAFT_49702

961. Phospholipid: diacylglycerol acyltransferase (16:1(9Z)/20:5(5Z,8Z,11Z,14Z,17Z)/16:1(9Z)) (PLDAGAT_HDE_EPA_HDE_PC_4_c)
   1,2-Diacyl-sn-glycerol(16:1(9Z)/20:5(5Z,8Z,11Z,14Z,17Z)) + Phosphatidylcholine(18:0/16:1(9Z)) → 1-18:0-2-lysophosphatidylcholine + Triacylglycerol (16:1(9Z)/20:5(5Z,8Z,11Z,14Z,17Z)/16:1(9Z))  (cytosol)
   Genes: PHATRDRAFT_49702

962. Phospholipid: diacylglycerol acyltransferase (16:1(9Z)/20:5(5Z,8Z,11Z,14Z,17Z)/16:1(9Z)) (PLDAGAT_HDE_EPA_HDE_PC_5_c)
   1,2-Diacyl-sn-glycerol(16:1(9Z)/20:5(5Z,8Z,11Z,14Z,17Z)) + Phosphatidylcholine(18:1(9Z)/16:1(9Z)) → 1-18:1(9Z)-2-lysophosphatidylcholine + Triacylglycerol (16:1(9Z)/20:5(5Z,8Z,11Z,14Z,17Z)/16:1(9Z))  (cytosol)
   Genes: PHATRDRAFT_49702

963. Phospholipid: diacylglycerol acyltransferase (16:1(9Z)/20:5(5Z,8Z,11Z,14Z,17Z)/16:1(9Z)) (PLDAGAT_HDE_EPA_HDE_PC_6_c)
   1,2-Diacyl-sn-glycerol(16:1(9Z)/20:5(5Z,8Z,11Z,14Z,17Z)) + Phosphatidylcholine(20:5(5Z,8Z,11Z,14Z,17Z)/16:1(9Z)) → 1-20:5(5Z,8Z,11Z,14Z,17Z)-2-lysophosphatidylcholine + Triacylglycerol (16:1(9Z)/20:5(5Z,8Z,11Z,14Z,17Z)/16:1(9Z))  (cytosol)
   Genes: PHATRDRAFT_49702

964. Phospholipid: diacylglycerol acyltransferase (16:1(9Z)/20:5(5Z,8Z,11Z,14Z,17Z)/16:1(9Z)) (PLDAGAT_HDE_EPA_HDE_PC_7_c)
   1,2-Diacyl-sn-glycerol(16:1(9Z)/20:5(5Z,8Z,11Z,14Z,17Z)) + Phosphatidylcholine(22:6(4Z,7Z,10Z,13Z,16Z,19Z)/16:1(9Z)) → 1-22:6(4Z,7Z,10Z,13Z,16Z,19Z)-2-lysophosphatidylcholine + Triacylglycerol (16:1(9Z)/20:5(5Z,8Z,11Z,14Z,17Z)/16:1(9Z))  (cytosol)
   Genes: PHATRDRAFT_49702

965. Phospholipid: diacylglycerol acyltransferase (16:1(9Z)/20:5(5Z,8Z,11Z,14Z,17Z)/16:1(9Z)) (PLDAGAT_HDE_EPA_HDE_PC_8_c)
   1,2-Diacyl-sn-glycerol(16:1(9Z)/20:5(5Z,8Z,11Z,14Z,17Z)) + Phosphatidylcholine(18:2(9Z,12Z)/16:1(9Z)) → 1-18:2(9Z,12Z)-2-lysophosphatidylcholine + Triacylglycerol (16:1(9Z)/20:5(5Z,8Z,11Z,14Z,17Z)/16:1(9Z))  (cytosol)
   Genes: PHATRDRAFT_49702

966. Phospholipid: diacylglycerol acyltransferase (16:1(9Z)/20:5(5Z,8Z,11Z,14Z,17Z)/16:1(9Z)) (PLDAGAT_HDE_EPA_HDE_PE_9_c)
   1,2-Diacyl-sn-glycerol(16:1(9Z)/20:5(5Z,8Z,11Z,14Z,17Z)) + Phosphatidylethanolamine(14:0/16:1(9Z)) → 1-Acyl-sn-glycero-3-phosphoethanolamine (n-C14:0) + Triacylglycerol (16:1(9Z)/20:5(5Z,8Z,11Z,14Z,17Z)/16:1(9Z))  (cytosol)
   Genes: PHATRDRAFT_49702

967. Phospholipid: diacylglycerol acyltransferase (16:1(9Z)/20:5(5Z,8Z,11Z,14Z,17Z)/16:1(9Z)) (PLDAGAT_HDE_EPA_HDE_PE_10_c)
   1,2-Diacyl-sn-glycerol(16:1(9Z)/20:5(5Z,8Z,11Z,14Z,17Z)) + Phosphatidylethanolamine(16:0/16:1(9Z)) → 1-Acyl-sn-glycero-3-phosphoethanolamine (n-C16:0) + Triacylglycerol (16:1(9Z)/20:5(5Z,8Z,11Z,14Z,17Z)/16:1(9Z))  (cytosol)
   Genes: PHATRDRAFT_49702

968. Phospholipid: diacylglycerol acyltransferase (16:1(9Z)/20:5(5Z,8Z,11Z,14Z,17Z)/16:1(9Z)) (PLDAGAT_HDE_EPA_HDE_PE_11_c)
   1,2-Diacyl-sn-glycerol(16:1(9Z)/20:5(5Z,8Z,11Z,14Z,17Z)) + Phosphatidylethanolamine (dihexadec-9enoyl, n-C16:1) → 1-Acyl-sn-glycero-3-phosphoethanolamine (n-C16:1) + Triacylglycerol (16:1(9Z)/20:5(5Z,8Z,11Z,14Z,17Z)/16:1(9Z))  (cytosol)
   Genes: PHATRDRAFT_49702

969. Phospholipid: diacylglycerol acyltransferase (16:1(9Z)/20:5(5Z,8Z,11Z,14Z,17Z)/16:1(9Z)) (PLDAGAT_HDE_EPA_HDE_PE_12_c)
   1,2-Diacyl-sn-glycerol(16:1(9Z)/20:5(5Z,8Z,11Z,14Z,17Z)) + Phosphatidylethanolamine(18:0/16:1(9Z)) → 1-Acyl-sn-glycero-3-phosphoethanolamine (n-C18:0) + Triacylglycerol (16:1(9Z)/20:5(5Z,8Z,11Z,14Z,17Z)/16:1(9Z))  (cytosol)
   Genes: PHATRDRAFT_49702

970. Phospholipid: diacylglycerol acyltransferase (16:1(9Z)/20:5(5Z,8Z,11Z,14Z,17Z)/16:1(9Z)) (PLDAGAT_HDE_EPA_HDE_PE_13_c)
   1,2-Diacyl-sn-glycerol(16:1(9Z)/20:5(5Z,8Z,11Z,14Z,17Z)) + Phosphatidylethanolamine(18:1(9Z)/16:1(9Z)) → 1-Acyl-sn-glycero-3-phosphoethanolamine (n-C18:1) + Triacylglycerol (16:1(9Z)/20:5(5Z,8Z,11Z,14Z,17Z)/16:1(9Z))  (cytosol)
   Genes: PHATRDRAFT_49702

971. Phospholipid: diacylglycerol acyltransferase (16:1(9Z)/20:5(5Z,8Z,11Z,14Z,17Z)/16:1(9Z)) (PLDAGAT_HDE_EPA_HDE_PE_14_c)
   1,2-Diacyl-sn-glycerol(16:1(9Z)/20:5(5Z,8Z,11Z,14Z,17Z)) + Phosphatidylethanolamine(20:5(5Z,8Z,11Z,14Z,17Z)/16:1(9Z)) → 1-20:5(5Z,8Z,11Z,14Z,17Z)-2-lysophosphatidylethanolamine + Triacylglycerol (16:1(9Z)/20:5(5Z,8Z,11Z,14Z,17Z)/16:1(9Z))  (cytosol)
   Genes: PHATRDRAFT_49702

972. Phospholipid: diacylglycerol acyltransferase (16:1(9Z)/20:5(5Z,8Z,11Z,14Z,17Z)/16:1(9Z)) (PLDAGAT_HDE_EPA_HDE_PE_15_c)
   1,2-Diacyl-sn-glycerol(16:1(9Z)/20:5(5Z,8Z,11Z,14Z,17Z)) + Phosphatidylethanolamine(22:6(4Z,7Z,10Z,13Z,16Z,19Z)/16:1(9Z)) → 1-22:6(4Z,7Z,10Z,13Z,16Z,19Z)-2-lysophosphatidylethanolamine + Triacylglycerol (16:1(9Z)/20:5(5Z,8Z,11Z,14Z,17Z)/16:1(9Z))  (cytosol)
   Genes: PHATRDRAFT_49702

973. Phospholipid: diacylglycerol acyltransferase (16:1(9Z)/20:5(5Z,8Z,11Z,14Z,17Z)/16:1(9Z)) (PLDAGAT_HDE_EPA_HDE_PE_16_c)
   1,2-Diacyl-sn-glycerol(16:1(9Z)/20:5(5Z,8Z,11Z,14Z,17Z)) + Phosphatidylethanolamine(18:2(9Z,12Z)/16:1(9Z)) → 1-18:2(9Z,12Z)-2-lysophosphatidylethanolamine + Triacylglycerol (16:1(9Z)/20:5(5Z,8Z,11Z,14Z,17Z)/16:1(9Z))  (cytosol)
   Genes: PHATRDRAFT_49702

974. Phospholipid: diacylglycerol acyltransferase (16:1(9Z)/16:1(9Z)/16:1(9Z)) (PLDAGAT_HDE_HDE_HDE_PC_1_c)
   1,2-Diacyl-sn-glycerol (dihexadec-9-enoyl, n-C16:1) + Phosphatidylcholine(14:0/16:1(9Z)) → 1-14:0-2-lysophosphatidylcholine + Triacylglycerol (16:1(9Z)/16:1(9Z)/16:1(9Z))  (cytosol)
   Genes: PHATRDRAFT_49702

975. Phospholipid: diacylglycerol acyltransferase (16:1(9Z)/16:1(9Z)/16:1(9Z)) (PLDAGAT_HDE_HDE_HDE_PC_2_c)
   1,2-Diacyl-sn-glycerol (dihexadec-9-enoyl, n-C16:1) + Phosphatidylcholine(16:0/16:1(9Z)) → 1-16:0-2-lysophosphatidylcholine + Triacylglycerol (16:1(9Z)/16:1(9Z)/16:1(9Z))  (cytosol)
   Genes: PHATRDRAFT_49702

976. Phospholipid: diacylglycerol acyltransferase (16:1(9Z)/16:1(9Z)/16:1(9Z)) (PLDAGAT_HDE_HDE_HDE_PC_3_c)
   1,2-Diacyl-sn-glycerol (dihexadec-9-enoyl, n-C16:1) + Phosphatidylcholine(16:1(9Z)/16:1(9Z)) → 1-16:1(9Z)-2-lysophosphatidylcholine + Triacylglycerol (16:1(9Z)/16:1(9Z)/16:1(9Z))  (cytosol)
   Genes: PHATRDRAFT_49702

977. Phospholipid: diacylglycerol acyltransferase (16:1(9Z)/16:1(9Z)/16:1(9Z)) (PLDAGAT_HDE_HDE_HDE_PC_4_c)
   1,2-Diacyl-sn-glycerol (dihexadec-9-enoyl, n-C16:1) + Phosphatidylcholine(18:0/16:1(9Z)) → 1-18:0-2-lysophosphatidylcholine + Triacylglycerol (16:1(9Z)/16:1(9Z)/16:1(9Z))  (cytosol)
   Genes: PHATRDRAFT_49702

978. Phospholipid: diacylglycerol acyltransferase (16:1(9Z)/16:1(9Z)/16:1(9Z)) (PLDAGAT_HDE_HDE_HDE_PC_5_c)
   1,2-Diacyl-sn-glycerol (dihexadec-9-enoyl, n-C16:1) + Phosphatidylcholine(18:1(9Z)/16:1(9Z)) → 1-18:1(9Z)-2-lysophosphatidylcholine + Triacylglycerol (16:1(9Z)/16:1(9Z)/16:1(9Z))  (cytosol)
   Genes: PHATRDRAFT_49702

979. Phospholipid: diacylglycerol acyltransferase (16:1(9Z)/16:1(9Z)/16:1(9Z)) (PLDAGAT_HDE_HDE_HDE_PC_6_c)
   1,2-Diacyl-sn-glycerol (dihexadec-9-enoyl, n-C16:1) + Phosphatidylcholine(20:5(5Z,8Z,11Z,14Z,17Z)/16:1(9Z)) → 1-20:5(5Z,8Z,11Z,14Z,17Z)-2-lysophosphatidylcholine + Triacylglycerol (16:1(9Z)/16:1(9Z)/16:1(9Z))  (cytosol)
   Genes: PHATRDRAFT_49702

980. Phospholipid: diacylglycerol acyltransferase (16:1(9Z)/16:1(9Z)/16:1(9Z)) (PLDAGAT_HDE_HDE_HDE_PC_7_c)
   1,2-Diacyl-sn-glycerol (dihexadec-9-enoyl, n-C16:1) + Phosphatidylcholine(22:6(4Z,7Z,10Z,13Z,16Z,19Z)/16:1(9Z)) → 1-22:6(4Z,7Z,10Z,13Z,16Z,19Z)-2-lysophosphatidylcholine + Triacylglycerol (16:1(9Z)/16:1(9Z)/16:1(9Z))  (cytosol)
   Genes: PHATRDRAFT_49702

981. Phospholipid: diacylglycerol acyltransferase (16:1(9Z)/16:1(9Z)/16:1(9Z)) (PLDAGAT_HDE_HDE_HDE_PC_8_c)
   1,2-Diacyl-sn-glycerol (dihexadec-9-enoyl, n-C16:1) + Phosphatidylcholine(18:2(9Z,12Z)/16:1(9Z)) → 1-18:2(9Z,12Z)-2-lysophosphatidylcholine + Triacylglycerol (16:1(9Z)/16:1(9Z)/16:1(9Z))  (cytosol)
   Genes: PHATRDRAFT_49702

982. Phospholipid: diacylglycerol acyltransferase (16:1(9Z)/16:1(9Z)/16:1(9Z)) (PLDAGAT_HDE_HDE_HDE_PE_9_c)
   1,2-Diacyl-sn-glycerol (dihexadec-9-enoyl, n-C16:1) + Phosphatidylethanolamine(14:0/16:1(9Z)) → 1-Acyl-sn-glycero-3-phosphoethanolamine (n-C14:0) + Triacylglycerol (16:1(9Z)/16:1(9Z)/16:1(9Z))  (cytosol)
   Genes: PHATRDRAFT_49702

983. Phospholipid: diacylglycerol acyltransferase (16:1(9Z)/16:1(9Z)/16:1(9Z)) (PLDAGAT_HDE_HDE_HDE_PE_10_c)
   1,2-Diacyl-sn-glycerol (dihexadec-9-enoyl, n-C16:1) + Phosphatidylethanolamine(16:0/16:1(9Z)) → 1-Acyl-sn-glycero-3-phosphoethanolamine (n-C16:0) + Triacylglycerol (16:1(9Z)/16:1(9Z)/16:1(9Z))  (cytosol)
   Genes: PHATRDRAFT_49702

984. Phospholipid: diacylglycerol acyltransferase (16:1(9Z)/16:1(9Z)/16:1(9Z)) (PLDAGAT_HDE_HDE_HDE_PE_11_c)
   1,2-Diacyl-sn-glycerol (dihexadec-9-enoyl, n-C16:1) + Phosphatidylethanolamine (dihexadec-9enoyl, n-C16:1) → 1-Acyl-sn-glycero-3-phosphoethanolamine (n-C16:1) + Triacylglycerol (16:1(9Z)/16:1(9Z)/16:1(9Z))  (cytosol)
   Genes: PHATRDRAFT_49702

985. Phospholipid: diacylglycerol acyltransferase (16:1(9Z)/16:1(9Z)/16:1(9Z)) (PLDAGAT_HDE_HDE_HDE_PE_12_c)
   1,2-Diacyl-sn-glycerol (dihexadec-9-enoyl, n-C16:1) + Phosphatidylethanolamine(18:0/16:1(9Z)) → 1-Acyl-sn-glycero-3-phosphoethanolamine (n-C18:0) + Triacylglycerol (16:1(9Z)/16:1(9Z)/16:1(9Z))  (cytosol)
   Genes: PHATRDRAFT_49702

986. Phospholipid: diacylglycerol acyltransferase (16:1(9Z)/16:1(9Z)/16:1(9Z)) (PLDAGAT_HDE_HDE_HDE_PE_13_c)
   1,2-Diacyl-sn-glycerol (dihexadec-9-enoyl, n-C16:1) + Phosphatidylethanolamine(18:1(9Z)/16:1(9Z)) → 1-Acyl-sn-glycero-3-phosphoethanolamine (n-C18:1) + Triacylglycerol (16:1(9Z)/16:1(9Z)/16:1(9Z))  (cytosol)
   Genes: PHATRDRAFT_49702

987. Phospholipid: diacylglycerol acyltransferase (16:1(9Z)/16:1(9Z)/16:1(9Z)) (PLDAGAT_HDE_HDE_HDE_PE_14_c)
   1,2-Diacyl-sn-glycerol (dihexadec-9-enoyl, n-C16:1) + Phosphatidylethanolamine(20:5(5Z,8Z,11Z,14Z,17Z)/16:1(9Z)) → 1-20:5(5Z,8Z,11Z,14Z,17Z)-2-lysophosphatidylethanolamine + Triacylglycerol (16:1(9Z)/16:1(9Z)/16:1(9Z))  (cytosol)
   Genes: PHATRDRAFT_49702

988. Phospholipid: diacylglycerol acyltransferase (16:1(9Z)/16:1(9Z)/16:1(9Z)) (PLDAGAT_HDE_HDE_HDE_PE_15_c)
   1,2-Diacyl-sn-glycerol (dihexadec-9-enoyl, n-C16:1) + Phosphatidylethanolamine(22:6(4Z,7Z,10Z,13Z,16Z,19Z)/16:1(9Z)) → 1-22:6(4Z,7Z,10Z,13Z,16Z,19Z)-2-lysophosphatidylethanolamine + Triacylglycerol (16:1(9Z)/16:1(9Z)/16:1(9Z))  (cytosol)
   Genes: PHATRDRAFT_49702

989. Phospholipid: diacylglycerol acyltransferase (16:1(9Z)/16:1(9Z)/16:1(9Z)) (PLDAGAT_HDE_HDE_HDE_PE_16_c)
   1,2-Diacyl-sn-glycerol (dihexadec-9-enoyl, n-C16:1) + Phosphatidylethanolamine(18:2(9Z,12Z)/16:1(9Z)) → 1-18:2(9Z,12Z)-2-lysophosphatidylethanolamine + Triacylglycerol (16:1(9Z)/16:1(9Z)/16:1(9Z))  (cytosol)
   Genes: PHATRDRAFT_49702

990. Phospholipid: diacylglycerol acyltransferase (16:1(9Z)/20:5(5Z,8Z,11Z,14Z,17Z)/20:5(5Z,8Z,11Z,14Z,17Z)) (PLDAGAT_HDE_EPA_EPA_PC_1_c)
   1,2-Diacyl-sn-glycerol(16:1(9Z)/20:5(5Z,8Z,11Z,14Z,17Z)) + Phosphatidylcholine(14:0/20:5(5Z,8Z,11Z,14Z,17Z)) → 1-14:0-2-lysophosphatidylcholine + Triacylglycerol (16:1(9Z)/20:5(5Z,8Z,11Z,14Z,17Z)/20:5(5Z,8Z,11Z,14Z,17Z))  (cytosol)
   Genes: PHATRDRAFT_49702

991. Phospholipid: diacylglycerol acyltransferase (16:1(9Z)/20:5(5Z,8Z,11Z,14Z,17Z)/20:5(5Z,8Z,11Z,14Z,17Z)) (PLDAGAT_HDE_EPA_EPA_PC_2_c)
   1,2-Diacyl-sn-glycerol(16:1(9Z)/20:5(5Z,8Z,11Z,14Z,17Z)) + Phosphatidylcholine(16:0/20:5(5Z,8Z,11Z,14Z,17Z)) → 1-16:0-2-lysophosphatidylcholine + Triacylglycerol (16:1(9Z)/20:5(5Z,8Z,11Z,14Z,17Z)/20:5(5Z,8Z,11Z,14Z,17Z))  (cytosol)
   Genes: PHATRDRAFT_49702

992. Phospholipid: diacylglycerol acyltransferase (16:1(9Z)/20:5(5Z,8Z,11Z,14Z,17Z)/20:5(5Z,8Z,11Z,14Z,17Z)) (PLDAGAT_HDE_EPA_EPA_PC_3_c)
   1,2-Diacyl-sn-glycerol(16:1(9Z)/20:5(5Z,8Z,11Z,14Z,17Z)) + Phosphatidylcholine(16:1(9Z)/20:5(5Z,8Z,11Z,14Z,17Z)) → 1-16:1(9Z)-2-lysophosphatidylcholine + Triacylglycerol (16:1(9Z)/20:5(5Z,8Z,11Z,14Z,17Z)/20:5(5Z,8Z,11Z,14Z,17Z))  (cytosol)
   Genes: PHATRDRAFT_49702

993. Phospholipid: diacylglycerol acyltransferase (16:1(9Z)/20:5(5Z,8Z,11Z,14Z,17Z)/20:5(5Z,8Z,11Z,14Z,17Z)) (PLDAGAT_HDE_EPA_EPA_PC_4_c)
   1,2-Diacyl-sn-glycerol(16:1(9Z)/20:5(5Z,8Z,11Z,14Z,17Z)) + Phosphatidylcholine(18:0/20:5(5Z,8Z,11Z,14Z,17Z)) → 1-18:0-2-lysophosphatidylcholine + Triacylglycerol (16:1(9Z)/20:5(5Z,8Z,11Z,14Z,17Z)/20:5(5Z,8Z,11Z,14Z,17Z))  (cytosol)
   Genes: PHATRDRAFT_49702

994. Phospholipid: diacylglycerol acyltransferase (16:1(9Z)/20:5(5Z,8Z,11Z,14Z,17Z)/20:5(5Z,8Z,11Z,14Z,17Z)) (PLDAGAT_HDE_EPA_EPA_PC_5_c)
   1,2-Diacyl-sn-glycerol(16:1(9Z)/20:5(5Z,8Z,11Z,14Z,17Z)) + Phosphatidylcholine(18:1(9Z)/20:5(5Z,8Z,11Z,14Z,17Z)) → 1-18:1(9Z)-2-lysophosphatidylcholine + Triacylglycerol (16:1(9Z)/20:5(5Z,8Z,11Z,14Z,17Z)/20:5(5Z,8Z,11Z,14Z,17Z))  (cytosol)
   Genes: PHATRDRAFT_49702

995. Phospholipid: diacylglycerol acyltransferase (16:1(9Z)/20:5(5Z,8Z,11Z,14Z,17Z)/20:5(5Z,8Z,11Z,14Z,17Z)) (PLDAGAT_HDE_EPA_EPA_PC_6_c)
   1,2-Diacyl-sn-glycerol(16:1(9Z)/20:5(5Z,8Z,11Z,14Z,17Z)) + Phosphatidylcholine(20:5(5Z,8Z,11Z,14Z,17Z)/20:5(5Z,8Z,11Z,14Z,17Z)) → 1-20:5(5Z,8Z,11Z,14Z,17Z)-2-lysophosphatidylcholine + Triacylglycerol (16:1(9Z)/20:5(5Z,8Z,11Z,14Z,17Z)/20:5(5Z,8Z,11Z,14Z,17Z))  (cytosol)
   Genes: PHATRDRAFT_49702

996. Phospholipid: diacylglycerol acyltransferase (16:1(9Z)/20:5(5Z,8Z,11Z,14Z,17Z)/20:5(5Z,8Z,11Z,14Z,17Z)) (PLDAGAT_HDE_EPA_EPA_PC_7_c)
   1,2-Diacyl-sn-glycerol(16:1(9Z)/20:5(5Z,8Z,11Z,14Z,17Z)) + Phosphatidylcholine(22:6(4Z,7Z,10Z,13Z,16Z,19Z)/20:5(5Z,8Z,11Z,14Z,17Z)) → 1-22:6(4Z,7Z,10Z,13Z,16Z,19Z)-2-lysophosphatidylcholine + Triacylglycerol (16:1(9Z)/20:5(5Z,8Z,11Z,14Z,17Z)/20:5(5Z,8Z,11Z,14Z,17Z))  (cytosol)
   Genes: PHATRDRAFT_49702

997. Phospholipid: diacylglycerol acyltransferase (16:1(9Z)/20:5(5Z,8Z,11Z,14Z,17Z)/20:5(5Z,8Z,11Z,14Z,17Z)) (PLDAGAT_HDE_EPA_EPA_PC_8_c)
   1,2-Diacyl-sn-glycerol(16:1(9Z)/20:5(5Z,8Z,11Z,14Z,17Z)) + Phosphatidylcholine(18:2(9Z,12Z)/20:5(5Z,8Z,11Z,14Z,17Z)) → 1-18:2(9Z,12Z)-2-lysophosphatidylcholine + Triacylglycerol (16:1(9Z)/20:5(5Z,8Z,11Z,14Z,17Z)/20:5(5Z,8Z,11Z,14Z,17Z))  (cytosol)
   Genes: PHATRDRAFT_49702

998. Phospholipid: diacylglycerol acyltransferase (16:1(9Z)/20:5(5Z,8Z,11Z,14Z,17Z)/20:5(5Z,8Z,11Z,14Z,17Z)) (PLDAGAT_HDE_EPA_EPA_PE_9_c)
   1,2-Diacyl-sn-glycerol(16:1(9Z)/20:5(5Z,8Z,11Z,14Z,17Z)) + Phosphatidylethanolamine(14:0/20:5(5Z,8Z,11Z,14Z,17Z)) → 1-Acyl-sn-glycero-3-phosphoethanolamine (n-C14:0) + Triacylglycerol (16:1(9Z)/20:5(5Z,8Z,11Z,14Z,17Z)/20:5(5Z,8Z,11Z,14Z,17Z))  (cytosol)
   Genes: PHATRDRAFT_49702

999. Phospholipid: diacylglycerol acyltransferase (16:1(9Z)/20:5(5Z,8Z,11Z,14Z,17Z)/20:5(5Z,8Z,11Z,14Z,17Z)) (PLDAGAT_HDE_EPA_EPA_PE_10_c)
   1,2-Diacyl-sn-glycerol(16:1(9Z)/20:5(5Z,8Z,11Z,14Z,17Z)) + Phosphatidylethanolamine(16:0/20:5(5Z,8Z,11Z,14Z,17Z)) → 1-Acyl-sn-glycero-3-phosphoethanolamine (n-C16:0) + Triacylglycerol (16:1(9Z)/20:5(5Z,8Z,11Z,14Z,17Z)/20:5(5Z,8Z,11Z,14Z,17Z))  (cytosol)
   Genes: PHATRDRAFT_49702

1000. Phospholipid: diacylglycerol acyltransferase (16:1(9Z)/20:5(5Z,8Z,11Z,14Z,17Z)/20:5(5Z,8Z,11Z,14Z,17Z)) (PLDAGAT_HDE_EPA_EPA_PE_11_c)
   1,2-Diacyl-sn-glycerol(16:1(9Z)/20:5(5Z,8Z,11Z,14Z,17Z)) + Phosphatidylethanolamine(16:1(9Z)/20:5(5Z,8Z,11Z,14Z,17Z)) → 1-Acyl-sn-glycero-3-phosphoethanolamine (n-C16:1) + Triacylglycerol (16:1(9Z)/20:5(5Z,8Z,11Z,14Z,17Z)/20:5(5Z,8Z,11Z,14Z,17Z))  (cytosol)
   Genes: PHATRDRAFT_49702

1001. Phospholipid: diacylglycerol acyltransferase (16:1(9Z)/20:5(5Z,8Z,11Z,14Z,17Z)/20:5(5Z,8Z,11Z,14Z,17Z)) (PLDAGAT_HDE_EPA_EPA_PE_12_c)
   1,2-Diacyl-sn-glycerol(16:1(9Z)/20:5(5Z,8Z,11Z,14Z,17Z)) + Phosphatidylethanolamine(18:0/20:5(5Z,8Z,11Z,14Z,17Z)) → 1-Acyl-sn-glycero-3-phosphoethanolamine (n-C18:0) + Triacylglycerol (16:1(9Z)/20:5(5Z,8Z,11Z,14Z,17Z)/20:5(5Z,8Z,11Z,14Z,17Z))  (cytosol)
   Genes: PHATRDRAFT_49702

1002. Phospholipid: diacylglycerol acyltransferase (16:1(9Z)/20:5(5Z,8Z,11Z,14Z,17Z)/20:5(5Z,8Z,11Z,14Z,17Z)) (PLDAGAT_HDE_EPA_EPA_PE_13_c)
   1,2-Diacyl-sn-glycerol(16:1(9Z)/20:5(5Z,8Z,11Z,14Z,17Z)) + Phosphatidylethanolamine(18:1(9Z)/20:5(5Z,8Z,11Z,14Z,17Z)) → 1-Acyl-sn-glycero-3-phosphoethanolamine (n-C18:1) + Triacylglycerol (16:1(9Z)/20:5(5Z,8Z,11Z,14Z,17Z)/20:5(5Z,8Z,11Z,14Z,17Z))  (cytosol)
   Genes: PHATRDRAFT_49702

1003. Phospholipid: diacylglycerol acyltransferase (16:1(9Z)/20:5(5Z,8Z,11Z,14Z,17Z)/20:5(5Z,8Z,11Z,14Z,17Z)) (PLDAGAT_HDE_EPA_EPA_PE_14_c)
   1,2-Diacyl-sn-glycerol(16:1(9Z)/20:5(5Z,8Z,11Z,14Z,17Z)) + Phosphatidylethanolamine(20:5(5Z,8Z,11Z,14Z,17Z)/20:5(5Z,8Z,11Z,14Z,17Z)) → 1-20:5(5Z,8Z,11Z,14Z,17Z)-2-lysophosphatidylethanolamine + Triacylglycerol (16:1(9Z)/20:5(5Z,8Z,11Z,14Z,17Z)/20:5(5Z,8Z,11Z,14Z,17Z))  (cytosol)
   Genes: PHATRDRAFT_49702

1004. Phospholipid: diacylglycerol acyltransferase (16:1(9Z)/20:5(5Z,8Z,11Z,14Z,17Z)/20:5(5Z,8Z,11Z,14Z,17Z)) (PLDAGAT_HDE_EPA_EPA_PE_15_c)
   1,2-Diacyl-sn-glycerol(16:1(9Z)/20:5(5Z,8Z,11Z,14Z,17Z)) + Phosphatidylethanolamine(22:6(4Z,7Z,10Z,13Z,16Z,19Z)/20:5(5Z,8Z,11Z,14Z,17Z)) → 1-22:6(4Z,7Z,10Z,13Z,16Z,19Z)-2-lysophosphatidylethanolamine + Triacylglycerol (16:1(9Z)/20:5(5Z,8Z,11Z,14Z,17Z)/20:5(5Z,8Z,11Z,14Z,17Z))  (cytosol)
   Genes: PHATRDRAFT_49702

1005. Phospholipid: diacylglycerol acyltransferase (16:1(9Z)/20:5(5Z,8Z,11Z,14Z,17Z)/20:5(5Z,8Z,11Z,14Z,17Z)) (PLDAGAT_HDE_EPA_EPA_PE_16_c)
   1,2-Diacyl-sn-glycerol(16:1(9Z)/20:5(5Z,8Z,11Z,14Z,17Z)) + Phosphatidylethanolamine(18:2(9Z,12Z)/20:5(5Z,8Z,11Z,14Z,17Z)) → 1-18:2(9Z,12Z)-2-lysophosphatidylethanolamine + Triacylglycerol (16:1(9Z)/20:5(5Z,8Z,11Z,14Z,17Z)/20:5(5Z,8Z,11Z,14Z,17Z))  (cytosol)
   Genes: PHATRDRAFT_49702

1006. Phospholipid: diacylglycerol acyltransferase (20:5(5Z,8Z,11Z,14Z,17Z)/20:5(5Z,8Z,11Z,14Z,17Z)/20:4(5Z,8Z,11Z,14Z)) (PLDAGAT_EPA_EPA_ARA_PC_1_c)
   1,2-Diacyl-sn-glycerol(20:5(5Z,8Z,11Z,14Z,17Z)/20:5(5Z,8Z,11Z,14Z,17Z)) + Phosphatidylcholine(14:0/20:4(5Z,8Z,11Z,14Z)) → 1-14:0-2-lysophosphatidylcholine + Triacylglycerol (20:5(5Z,8Z,11Z,14Z,17Z)/20:5(5Z,8Z,11Z,14Z,17Z)/20:4(5Z,8Z,11Z,14Z))  (cytosol)
   Genes: PHATRDRAFT_49702

1007. Phospholipid: diacylglycerol acyltransferase (20:5(5Z,8Z,11Z,14Z,17Z)/20:5(5Z,8Z,11Z,14Z,17Z)/20:4(5Z,8Z,11Z,14Z)) (PLDAGAT_EPA_EPA_ARA_PC_2_c)
   1,2-Diacyl-sn-glycerol(20:5(5Z,8Z,11Z,14Z,17Z)/20:5(5Z,8Z,11Z,14Z,17Z)) + Phosphatidylcholine(16:0/20:4(5Z,8Z,11Z,14Z)) → 1-16:0-2-lysophosphatidylcholine + Triacylglycerol (20:5(5Z,8Z,11Z,14Z,17Z)/20:5(5Z,8Z,11Z,14Z,17Z)/20:4(5Z,8Z,11Z,14Z))  (cytosol)
   Genes: PHATRDRAFT_49702

1008. Phospholipid: diacylglycerol acyltransferase (20:5(5Z,8Z,11Z,14Z,17Z)/20:5(5Z,8Z,11Z,14Z,17Z)/20:4(5Z,8Z,11Z,14Z)) (PLDAGAT_EPA_EPA_ARA_PC_3_c)
   1,2-Diacyl-sn-glycerol(20:5(5Z,8Z,11Z,14Z,17Z)/20:5(5Z,8Z,11Z,14Z,17Z)) + Phosphatidylcholine(16:1(9Z)/20:4(5Z,8Z,11Z,14Z)) → 1-16:1(9Z)-2-lysophosphatidylcholine + Triacylglycerol (20:5(5Z,8Z,11Z,14Z,17Z)/20:5(5Z,8Z,11Z,14Z,17Z)/20:4(5Z,8Z,11Z,14Z))  (cytosol)
   Genes: PHATRDRAFT_49702

1009. Phospholipid: diacylglycerol acyltransferase (20:5(5Z,8Z,11Z,14Z,17Z)/20:5(5Z,8Z,11Z,14Z,17Z)/20:4(5Z,8Z,11Z,14Z)) (PLDAGAT_EPA_EPA_ARA_PC_4_c)
   1,2-Diacyl-sn-glycerol(20:5(5Z,8Z,11Z,14Z,17Z)/20:5(5Z,8Z,11Z,14Z,17Z)) + Phosphatidylcholine(18:0/20:4(5Z,8Z,11Z,14Z)) → 1-18:0-2-lysophosphatidylcholine + Triacylglycerol (20:5(5Z,8Z,11Z,14Z,17Z)/20:5(5Z,8Z,11Z,14Z,17Z)/20:4(5Z,8Z,11Z,14Z))  (cytosol)
   Genes: PHATRDRAFT_49702

1010. Phospholipid: diacylglycerol acyltransferase (20:5(5Z,8Z,11Z,14Z,17Z)/20:5(5Z,8Z,11Z,14Z,17Z)/20:4(5Z,8Z,11Z,14Z)) (PLDAGAT_EPA_EPA_ARA_PC_5_c)
   1,2-Diacyl-sn-glycerol(20:5(5Z,8Z,11Z,14Z,17Z)/20:5(5Z,8Z,11Z,14Z,17Z)) + Phosphatidylcholine(18:2(9Z,12Z)/20:4(5Z,8Z,11Z,14Z)) → 1-18:2(9Z,12Z)-2-lysophosphatidylcholine + Triacylglycerol (20:5(5Z,8Z,11Z,14Z,17Z)/20:5(5Z,8Z,11Z,14Z,17Z)/20:4(5Z,8Z,11Z,14Z))  (cytosol)
   Genes: PHATRDRAFT_49702

1011. Phospholipid: diacylglycerol acyltransferase (20:5(5Z,8Z,11Z,14Z,17Z)/20:5(5Z,8Z,11Z,14Z,17Z)/20:4(5Z,8Z,11Z,14Z)) (PLDAGAT_EPA_EPA_ARA_PC_6_c)
   1,2-Diacyl-sn-glycerol(20:5(5Z,8Z,11Z,14Z,17Z)/20:5(5Z,8Z,11Z,14Z,17Z)) + Phosphatidylcholine(18:1(9Z)/20:4(5Z,8Z,11Z,14Z)) → 1-18:1(9Z)-2-lysophosphatidylcholine + Triacylglycerol (20:5(5Z,8Z,11Z,14Z,17Z)/20:5(5Z,8Z,11Z,14Z,17Z)/20:4(5Z,8Z,11Z,14Z))  (cytosol)
   Genes: PHATRDRAFT_49702

1012. Phospholipid: diacylglycerol acyltransferase (20:5(5Z,8Z,11Z,14Z,17Z)/20:5(5Z,8Z,11Z,14Z,17Z)/20:4(5Z,8Z,11Z,14Z)) (PLDAGAT_EPA_EPA_ARA_PC_7_c)
   1,2-Diacyl-sn-glycerol(20:5(5Z,8Z,11Z,14Z,17Z)/20:5(5Z,8Z,11Z,14Z,17Z)) + Phosphatidylcholine(20:5(5Z,8Z,11Z,14Z,17Z)/20:4(5Z,8Z,11Z,14Z)) → 1-20:5(5Z,8Z,11Z,14Z,17Z)-2-lysophosphatidylcholine + Triacylglycerol (20:5(5Z,8Z,11Z,14Z,17Z)/20:5(5Z,8Z,11Z,14Z,17Z)/20:4(5Z,8Z,11Z,14Z))  (cytosol)
   Genes: PHATRDRAFT_49702

1013. Phospholipid: diacylglycerol acyltransferase (20:5(5Z,8Z,11Z,14Z,17Z)/20:5(5Z,8Z,11Z,14Z,17Z)/20:4(5Z,8Z,11Z,14Z)) (PLDAGAT_EPA_EPA_ARA_PC_8_c)
   1,2-Diacyl-sn-glycerol(20:5(5Z,8Z,11Z,14Z,17Z)/20:5(5Z,8Z,11Z,14Z,17Z)) + Phosphatidylcholine(22:6(4Z,7Z,10Z,13Z,16Z,19Z)/20:4(5Z,8Z,11Z,14Z)) → 1-22:6(4Z,7Z,10Z,13Z,16Z,19Z)-2-lysophosphatidylcholine + Triacylglycerol (20:5(5Z,8Z,11Z,14Z,17Z)/20:5(5Z,8Z,11Z,14Z,17Z)/20:4(5Z,8Z,11Z,14Z))  (cytosol)
   Genes: PHATRDRAFT_49702

1014. Phospholipid: diacylglycerol acyltransferase (20:5(5Z,8Z,11Z,14Z,17Z)/20:5(5Z,8Z,11Z,14Z,17Z)/20:4(5Z,8Z,11Z,14Z)) (PLDAGAT_EPA_EPA_ARA_PE_9_c)
   1,2-Diacyl-sn-glycerol(20:5(5Z,8Z,11Z,14Z,17Z)/20:5(5Z,8Z,11Z,14Z,17Z)) + Phosphatidylethanolamine(14:0/20:4(5Z,8Z,11Z,14Z)) → 1-Acyl-sn-glycero-3-phosphoethanolamine (n-C14:0) + Triacylglycerol (20:5(5Z,8Z,11Z,14Z,17Z)/20:5(5Z,8Z,11Z,14Z,17Z)/20:4(5Z,8Z,11Z,14Z))  (cytosol)
   Genes: PHATRDRAFT_49702

1015. Phospholipid: diacylglycerol acyltransferase (20:5(5Z,8Z,11Z,14Z,17Z)/20:5(5Z,8Z,11Z,14Z,17Z)/20:4(5Z,8Z,11Z,14Z)) (PLDAGAT_EPA_EPA_ARA_PE_10_c)
   1,2-Diacyl-sn-glycerol(20:5(5Z,8Z,11Z,14Z,17Z)/20:5(5Z,8Z,11Z,14Z,17Z)) + Phosphatidylethanolamine(16:0/20:4(5Z,8Z,11Z,14Z)) → 1-Acyl-sn-glycero-3-phosphoethanolamine (n-C16:0) + Triacylglycerol (20:5(5Z,8Z,11Z,14Z,17Z)/20:5(5Z,8Z,11Z,14Z,17Z)/20:4(5Z,8Z,11Z,14Z))  (cytosol)
   Genes: PHATRDRAFT_49702

1016. Phospholipid: diacylglycerol acyltransferase (20:5(5Z,8Z,11Z,14Z,17Z)/20:5(5Z,8Z,11Z,14Z,17Z)/20:4(5Z,8Z,11Z,14Z)) (PLDAGAT_EPA_EPA_ARA_PE_11_c)
   1,2-Diacyl-sn-glycerol(20:5(5Z,8Z,11Z,14Z,17Z)/20:5(5Z,8Z,11Z,14Z,17Z)) + Phosphatidylethanolamine(16:1(9Z)/20:4(5Z,8Z,11Z,14Z)) → 1-Acyl-sn-glycero-3-phosphoethanolamine (n-C16:1) + Triacylglycerol (20:5(5Z,8Z,11Z,14Z,17Z)/20:5(5Z,8Z,11Z,14Z,17Z)/20:4(5Z,8Z,11Z,14Z))  (cytosol)
   Genes: PHATRDRAFT_49702

1017. Phospholipid: diacylglycerol acyltransferase (20:5(5Z,8Z,11Z,14Z,17Z)/20:5(5Z,8Z,11Z,14Z,17Z)/20:4(5Z,8Z,11Z,14Z)) (PLDAGAT_EPA_EPA_ARA_PE_12_c)
   1,2-Diacyl-sn-glycerol(20:5(5Z,8Z,11Z,14Z,17Z)/20:5(5Z,8Z,11Z,14Z,17Z)) + Phosphatidylethanolamine(18:0/20:4(5Z,8Z,11Z,14Z)) → 1-Acyl-sn-glycero-3-phosphoethanolamine (n-C18:0) + Triacylglycerol (20:5(5Z,8Z,11Z,14Z,17Z)/20:5(5Z,8Z,11Z,14Z,17Z)/20:4(5Z,8Z,11Z,14Z))  (cytosol)
   Genes: PHATRDRAFT_49702

1018. Phospholipid: diacylglycerol acyltransferase (20:5(5Z,8Z,11Z,14Z,17Z)/20:5(5Z,8Z,11Z,14Z,17Z)/20:4(5Z,8Z,11Z,14Z)) (PLDAGAT_EPA_EPA_ARA_PE_13_c)
   1,2-Diacyl-sn-glycerol(20:5(5Z,8Z,11Z,14Z,17Z)/20:5(5Z,8Z,11Z,14Z,17Z)) + Phosphatidylethanolamine(18:2(9Z,12Z)/20:4(5Z,8Z,11Z,14Z)) → 1-18:2(9Z,12Z)-2-lysophosphatidylethanolamine + Triacylglycerol (20:5(5Z,8Z,11Z,14Z,17Z)/20:5(5Z,8Z,11Z,14Z,17Z)/20:4(5Z,8Z,11Z,14Z))  (cytosol)
   Genes: PHATRDRAFT_49702

1019. Phospholipid: diacylglycerol acyltransferase (20:5(5Z,8Z,11Z,14Z,17Z)/20:5(5Z,8Z,11Z,14Z,17Z)/20:4(5Z,8Z,11Z,14Z)) (PLDAGAT_EPA_EPA_ARA_PE_14_c)
   1,2-Diacyl-sn-glycerol(20:5(5Z,8Z,11Z,14Z,17Z)/20:5(5Z,8Z,11Z,14Z,17Z)) + Phosphatidylethanolamine(18:1(9Z)/20:4(5Z,8Z,11Z,14Z)) → 1-Acyl-sn-glycero-3-phosphoethanolamine (n-C18:1) + Triacylglycerol (20:5(5Z,8Z,11Z,14Z,17Z)/20:5(5Z,8Z,11Z,14Z,17Z)/20:4(5Z,8Z,11Z,14Z))  (cytosol)
   Genes: PHATRDRAFT_49702

1020. Phospholipid: diacylglycerol acyltransferase (20:5(5Z,8Z,11Z,14Z,17Z)/20:5(5Z,8Z,11Z,14Z,17Z)/20:4(5Z,8Z,11Z,14Z)) (PLDAGAT_EPA_EPA_ARA_PE_15_c)
   1,2-Diacyl-sn-glycerol(20:5(5Z,8Z,11Z,14Z,17Z)/20:5(5Z,8Z,11Z,14Z,17Z)) + Phosphatidylethanolamine(20:5(5Z,8Z,11Z,14Z,17Z)/20:4(5Z,8Z,11Z,14Z)) → 1-20:5(5Z,8Z,11Z,14Z,17Z)-2-lysophosphatidylethanolamine + Triacylglycerol (20:5(5Z,8Z,11Z,14Z,17Z)/20:5(5Z,8Z,11Z,14Z,17Z)/20:4(5Z,8Z,11Z,14Z))  (cytosol)
   Genes: PHATRDRAFT_49702

1021. Phospholipid: diacylglycerol acyltransferase (20:5(5Z,8Z,11Z,14Z,17Z)/20:5(5Z,8Z,11Z,14Z,17Z)/20:4(5Z,8Z,11Z,14Z)) (PLDAGAT_EPA_EPA_ARA_PE_16_c)
   1,2-Diacyl-sn-glycerol(20:5(5Z,8Z,11Z,14Z,17Z)/20:5(5Z,8Z,11Z,14Z,17Z)) + Phosphatidylethanolamine(22:6(4Z,7Z,10Z,13Z,16Z,19Z)/20:4(5Z,8Z,11Z,14Z)) → 1-22:6(4Z,7Z,10Z,13Z,16Z,19Z)-2-lysophosphatidylethanolamine + Triacylglycerol (20:5(5Z,8Z,11Z,14Z,17Z)/20:5(5Z,8Z,11Z,14Z,17Z)/20:4(5Z,8Z,11Z,14Z))  (cytosol)
   Genes: PHATRDRAFT_49702

1022. Phospholipid: diacylglycerol acyltransferase (20:5(5Z,8Z,11Z,14Z,17Z)/20:5(5Z,8Z,11Z,14Z,17Z)/20:5(5Z,8Z,11Z,14Z,17Z)) (PLDAGAT_EPA_EPA_EPA_PC_1_c)
   1,2-Diacyl-sn-glycerol(20:5(5Z,8Z,11Z,14Z,17Z)/20:5(5Z,8Z,11Z,14Z,17Z)) + Phosphatidylcholine(14:0/20:5(5Z,8Z,11Z,14Z,17Z)) → 1-14:0-2-lysophosphatidylcholine + Triacylglycerol (20:5(5Z,8Z,11Z,14Z,17Z)/20:5(5Z,8Z,11Z,14Z,17Z)/20:5(5Z,8Z,11Z,14Z,17Z))  (cytosol)
   Genes: PHATRDRAFT_49702

1023. Phospholipid: diacylglycerol acyltransferase (20:5(5Z,8Z,11Z,14Z,17Z)/20:5(5Z,8Z,11Z,14Z,17Z)/20:5(5Z,8Z,11Z,14Z,17Z)) (PLDAGAT_EPA_EPA_EPA_PC_2_c)
   1,2-Diacyl-sn-glycerol(20:5(5Z,8Z,11Z,14Z,17Z)/20:5(5Z,8Z,11Z,14Z,17Z)) + Phosphatidylcholine(16:0/20:5(5Z,8Z,11Z,14Z,17Z)) → 1-16:0-2-lysophosphatidylcholine + Triacylglycerol (20:5(5Z,8Z,11Z,14Z,17Z)/20:5(5Z,8Z,11Z,14Z,17Z)/20:5(5Z,8Z,11Z,14Z,17Z))  (cytosol)
   Genes: PHATRDRAFT_49702

1024. Phospholipid: diacylglycerol acyltransferase (20:5(5Z,8Z,11Z,14Z,17Z)/20:5(5Z,8Z,11Z,14Z,17Z)/20:5(5Z,8Z,11Z,14Z,17Z)) (PLDAGAT_EPA_EPA_EPA_PC_3_c)
   1,2-Diacyl-sn-glycerol(20:5(5Z,8Z,11Z,14Z,17Z)/20:5(5Z,8Z,11Z,14Z,17Z)) + Phosphatidylcholine(16:1(9Z)/20:5(5Z,8Z,11Z,14Z,17Z)) → 1-16:1(9Z)-2-lysophosphatidylcholine + Triacylglycerol (20:5(5Z,8Z,11Z,14Z,17Z)/20:5(5Z,8Z,11Z,14Z,17Z)/20:5(5Z,8Z,11Z,14Z,17Z))  (cytosol)
   Genes: PHATRDRAFT_49702

1025. Phospholipid: diacylglycerol acyltransferase (20:5(5Z,8Z,11Z,14Z,17Z)/20:5(5Z,8Z,11Z,14Z,17Z)/20:5(5Z,8Z,11Z,14Z,17Z)) (PLDAGAT_EPA_EPA_EPA_PC_4_c)
   1,2-Diacyl-sn-glycerol(20:5(5Z,8Z,11Z,14Z,17Z)/20:5(5Z,8Z,11Z,14Z,17Z)) + Phosphatidylcholine(18:0/20:5(5Z,8Z,11Z,14Z,17Z)) → 1-18:0-2-lysophosphatidylcholine + Triacylglycerol (20:5(5Z,8Z,11Z,14Z,17Z)/20:5(5Z,8Z,11Z,14Z,17Z)/20:5(5Z,8Z,11Z,14Z,17Z))  (cytosol)
   Genes: PHATRDRAFT_49702